AGORA2 Acinetobacter haemolyticus CIP 64 3: Folate metabolism
Organism: Acinetobacter haemolyticus CIP 64 3
30 reactions and 33 genes.

1. 4-amino-4-deoxychorismate synthase (ADCS), EC 2.6.1.85
   chorismate + L-glutamine -> 4-amino-4-deoxychorismate + L-glutamate  (cytosol)
   Genes: 1217659.3.1511_22.peg or 1217659.3.1965_21.peg
   MetaNetX MNXR30623

2. 4-aminobenzoate synthase (ADCL), EC 4.1.3.38
   4-amino-4-deoxychorismate -> 4-Aminobenzoate + H+ + Pyruvate  (cytosol)
   Genes: 1217659.3.3110.peg
   MetaNetX MNXR467

3. dihydropteroate synthase (DHPS), EC 2.5.1.15
   2-Amino-4-hydroxy-6-hydroxymethyl-7,8-dihydropteridine + 4-Aminobenzoate -> Dihydropteroate + H2O  (cytosol)
   Genes: F927_RS10080 or WP_005084367.1
   MetaNetX MNXR1587

4. dihydrofolate synthase (DHFS), EC 6.3.2.12
   ATP + Dihydropteroate + L-glutamate -> ADP + 7,8-Dihydrofolate + H+ + phosphate  (cytosol)
   Genes: 1217659.3.2522_11_19.peg
   MetaNetX MNXR32670

5. dihydrofolate reductase (DHFOR2), EC 1.5.1.3
   7,8-Dihydrofolate + NADP+ <-> Folate + NADPH  (cytosol)
   Genes: F927_RS08390
   MetaNetX MNXR2269

6. Dihydrofolate Reductase (DHFR), EC 1.5.1.3
   7,8-Dihydrofolate + H+ + NADPH <-> NADP+ + 5,6,7,8-Tetrahydrofolate  (cytosol)
   Genes: 1217659.3.2645_12.peg
   Rhea 15012; KEGG R00939; MetaNetX MNXR97401

7. 5-Formyltetrahydrofolate:L-glutamate N-formiminotransferase (5MTHFGLUNFT)
   5-formyltetrahydrofolate(2-) + L-glutamate <-> H+ + N-Formyl-L-glutamate + 5,6,7,8-Tetrahydrofolate  (cytosol)
   Genes: WP_005087405.1 or F927_RS16635

8. TetrahydrofolateL-glutamate gamma-ligase (ADP-forming) (FPGS_tm), EC 6.3.2.17
   ATP + L-glutamate + 5,6,7,8-Tetrahydrofolate -> ADP + H+ + phosphate + Tetrahydrofolyl-[Glu](2)  (cytosol)
   Genes: 1217659.3.2522_11_19.peg
   MetaNetX MNXR82872

9. Glutamate formiminotransferase (EC 2.1.2.5) @ Glutamate formyltransferase (GLUFORT)
   5-Formiminotetrahydrofolate + L-glutamate <-> N-Formimidoyl-L-glutamate + H+ + 5,6,7,8-Tetrahydrofolate  (cytosol)
   Genes: F927_RS16635 or WP_005087405.1
   MetaNetX MNXR32839

10. Glycine Cleavage System (GLYCL), EC 2.1.2.10
   Glycine + NAD+ + 5,6,7,8-Tetrahydrofolate -> CO2 + 5,10-Methylenetetrahydrofolate + NADH + Ammonium  (cytosol)
   Genes: F927_RS10455 or WP_004640126.1
   MetaNetX MNXR83036

11. methylenetetrahydrofolate reductase NADPH2 (METFR), EC 1.5.1.20
   5-Methyltetrahydrofolate + NADP+ <-> 2 H+ + 5,10-Methylenetetrahydrofolate + NADPH  (cytosol)
   Genes: F927_RS05110
   MetaNetX MNXR3645

12. Methylenetetrahydrofolate Dehydrogenase (NADP) (MTHFD), EC 1.5.1.5
   5,10-Methylenetetrahydrofolate + NADP+ <-> 5,10-Methenyltetrahydrofolate + NADPH  (cytosol)
   Genes: F927_RS04120 and F927_RS04120
   Rhea 22815; KEGG R01220; MetaNetX MNXR101749

13. aminomethyltransferase (FOMETR)
   5-formyltetrahydrofolate(2-) + H+ <-> H2O + 5,10-Methenyltetrahydrofolate  (cytosol)
   Genes: F927_RS10455 or WP_004640126.1
   MetaNetX MNXR2272

14. Methenyltetrahydrofolate Cyclohydrolase (MTHFC), EC 3.5.4.9
   H2O + 5,10-Methenyltetrahydrofolate <-> 10-Formyltetrahydrofolate + H+  (cytosol)
   Genes: F927_RS04120 and F927_RS04120
   Rhea 23703; KEGG R01655; MetaNetX MNXR101748

15. Folylpolyglutamate Synthetase (10Fthf) (FPGS7), EC 6.3.2.17
   10-Formyltetrahydrofolate + ATP + 4 L-glutamate -> 10-formyltetrahydrofolate-[Glu](5) + ADP + 3 H2O + H+ + phosphate  (cytosol)
   Genes: F927_RS07770 and F927_RS07770
   MetaNetX MNXR81305

16. formyltetrahydrofolate deformylase (FTHFD), EC 3.5.1.10
   10-Formyltetrahydrofolate + H2O -> Formate + H+ + 5,6,7,8-Tetrahydrofolate  (cytosol)
   Genes: purU or F927_RS08425
   MetaNetX MNXR2317

17. Formate:dihydrofolate ligase (ADP-forming) (FDHFL)
   ATP + 7,8-Dihydrofolate + Formate <-> 10-Formyldihydrofolate + ADP + phosphate  (cytosol)
   Genes: WP_004640059.1

18. rxn03005 (THFHL)
   N2-Formyl-N1-(5-phospho-D-ribosyl)glycinamide + 2 H+ + 5,6,7,8-Tetrahydrofolate <-> N1-(5-Phospho-D-ribosyl)glycinamide + H2O + 5,10-Methenyltetrahydrofolate  (cytosol)
   Genes: F927_RS10455 or WP_004640126.1

19. dihydropteroate synthase (FOLD3), EC 2.5.1.15
   2-Amino-4-hydroxy-6-hydroxymethyl-7,8-dihydropteridine diphosphate + 4-Aminobenzoate -> Dihydropteroate + Diphosphate  (cytosol)
   Genes: 1217659.3.2981.peg
   MetaNetX MNXR69004

20. alkaline phosphatase (Dihydroneopterin) (AKP1), EC 3.1.3.1
   7,8-dihydroneopterin 3-triphosphate(4-) + 3 H2O -> Dihydroneopterin + 2 H+ + 3 phosphate  (cytosol)
   Genes: F927_RS00595 or F927_RS09925 or WP_005080543.1
   MetaNetX MNXR603

21. dihydroneopterin aldolase (DHNPA), EC 4.1.2.25
   Dihydroneopterin -> 2-Amino-4-hydroxy-6-hydroxymethyl-7,8-dihydropteridine + glycolaldehyde  (cytosol)
   Genes: 1217659.3.1438_7.peg
   MetaNetX MNXR1567

22. 2-amino-4-hydroxy-6-hydroxymethyldihydropteridine diphosphokinase (HPPK), EC 2.7.6.3
   2-Amino-4-hydroxy-6-hydroxymethyl-7,8-dihydropteridine + ATP -> 2-Amino-4-hydroxy-6-hydroxymethyl-7,8-dihydropteridine diphosphate + AMP + H+  (cytosol)
   Genes: 1217659.3.1437.peg or 1217659.3.44.peg
   MetaNetX MNXR55638

23. Meso-diaminopimelate D-dehydrogenase (DAPMDH), EC 1.4.1.16
   meso-2,6-Diaminoheptanedioate + H2O + NADP+ <-> H+ + L-2-Amino-6-oxopimelate + NADPH + Ammonium  (cytosol)
   Genes: 1217659.3.420.peg
   MetaNetX MNXR93769

24. Dihydroneopterin triphosphate pyrophosphatase (DNTPPA), EC 3.6.1.-
   7,8-dihydroneopterin 3-triphosphate(4-) + H2O -> Dihydroneopterin monophosphate + H+ + Diphosphate  (cytosol)
   MetaNetX MNXR1717

25. Dihydroneopterin monophosphate dephosphorylase (DNMPPA), EC 3.6.1.-
   Dihydroneopterin monophosphate + H2O -> Dihydroneopterin + phosphate  (cytosol)
   MetaNetX MNXR1716

26. 5-Formethyltetrahydrofolate Cyclo-Ligase (FTHFCL), EC 6.3.3.2
   5-formyltetrahydrofolate(2-) + ATP -> ADP + 5,10-Methenyltetrahydrofolate + phosphate  (cytosol)
   Genes: (DS737_RS10745 or F927_RS04765) or (DS737_RS01875 or WP_005082126.1 or WP_005087327.1)
   Rhea 10491; KEGG R02301; MetaNetX MNXR99668

27. GTP 7, 8-8, 9-Dihydrolase (r0120), EC 3.5.4.16
   GTP + H2O -> Formamidopyrimidine nucleoside triphosphate  (cytosol)
   Genes: F927_RS04955 or F927_RS05855
   MetaNetX MNXR2834

28. Formamidopyrimidine Nucleoside Triphosphate 7, 8-8, 9-Dihydrolase (r0775), EC 3.5.4.16
   Formamidopyrimidine nucleoside triphosphate + H2O -> 2,5-Diaminopyrimidine nucleoside triphosphate + Formate + H+  (cytosol)
   Genes: F927_RS04955 or F927_RS05855
   MetaNetX MNXR85297

29. GTP 7, 8-8, 9-Dihydrolase (r0777), EC 3.5.4.16
   2,5-Diaminopyrimidine nucleoside triphosphate -> 2,5-Diamino-6-(5-triphosphoryl-3,4-trihydroxy-2-oxopentyl)- amino-4-oxopyrimidine  (cytosol)
   Genes: F927_RS04955 or F927_RS05855
   MetaNetX MNXR74388

30. 2-Amino-4-Hydroxy-6- (Erythro-1, 2, 3-Trihydroxypropyl) Dihydropteridine Triphosphate 7, 8-8, 9-Dihydrolase (r0708), EC 3.5.4.16
   7,8-dihydroneopterin 3-triphosphate(4-) + H2O -> 2,5-Diamino-6-(5-triphosphoryl-3,4-trihydroxy-2-oxopentyl)- amino-4-oxopyrimidine  (cytosol)
   Genes: F927_RS04955 or F927_RS05855
   MetaNetX MNXR74304

Genes: WP_005087405.1, F927_RS16635, 1217659.3.3110.peg, 1217659.3.1511_22.peg, 1217659.3.1965_21.peg, F927_RS00595, F927_RS09925, WP_005080543.1, 1217659.3.420.peg, F927_RS08390, 1217659.3.2645_12.peg, 1217659.3.2522_11_19.peg, 1217659.3.1438_7.peg, F927_RS10080, WP_005084367.1, WP_004640059.1, 1217659.3.2981.peg, F927_RS10455, WP_004640126.1, F927_RS07770, DS737_RS10745, F927_RS04765, DS737_RS01875, WP_005082126.1, WP_005087327.1, purU, F927_RS08425, 1217659.3.1437.peg, 1217659.3.44.peg, F927_RS05110, F927_RS04120, F927_RS04955, F927_RS05855